Butirosin and neomycin biosynthesis in Pseudomonas putida (strain BIRD-1)
Subsystem of Path2Models BMID000000142402, a genome-scale metabolic model of Pseudomonas putida (strain BIRD-1). It holds 3 reactions and 2 genes.
The model assigns no subsystems; reactions are grouped by the KEGG pathway of their KEGG reaction, so a group may be only a fragment of its pathway. Arrows are two-way because the pipeline did not curate directions.

1. ATP:D-glucose 6-phosphotransferase, EC 2.7.1.1, 2.7.1.2
   H(+) + beta-D-glucose 6-phosphate(2-) + ADP <-> ATP + D-glucopyranose  (intracellular)
   Genes: PPUBIRD1_1061

2. FMNH2:NADP+ oxidoreductase, EC 1.5.1.-, 1.5.1.29, 1.5.1.38, 1.5.1.39
   2 H(+) + flavin mononucleotide + NADPH <-> FMNH2 + NADP(+)  (intracellular)
   Genes: PPUBIRD1_0262

3. FMNH2:NAD+ oxidoreductase, EC 1.5.1.-, 1.5.1.29, 1.5.1.39, 1.5.1.41, 1.5.1.42
   2 H(+) + NADH(2-) + flavin mononucleotide <-> FMNH2 + NAD(+)  (intracellular)
   Genes: PPUBIRD1_0262

Genes: PPUBIRD1_1061, PPUBIRD1_0262